# RNA degradation - Haloferax volcanii DS2
KEGG pathway hvo03018
Organism: Haloferax volcanii DS2 (Prokaryotes > Archaea > Methanobacteriota > Haloferax)
The steps and any description are KEGG's general ones. This genome's genes are matched to them by orthology.
Class: Genetic Information Processing > Folding, sorting and degradation

## Genes
  ppk1 (HVO_1650): polyphosphate kinase [K00937; EC 2.7.4.1]
  ppk2 (HVO_2598): polyphosphate kinase [K00937; EC 2.7.4.1]
  eno (HVO_2774): enolase [K01689; EC 4.2.1.11]
  dnaK (HVO_1590): molecular chaperone DnaK [K04043]
  vacB (HVO_0388): ribonuclease R [K12573; EC 3.1.13.1]
  rnj (HVO_2724): ribonuclease J [K12574; EC 3.1.-.-]
  HVO_0074: polyphosphate kinase [K22468; EC 2.7.4.34]
